One subsystem of eciML1515-isozyme (HanhanXioyoge/ECOMAP), a genome-scale metabolic model of Escherichia coli str. K-12 substr. MG1655: 276 reactions and 9 genes (part 2 of 2).
The model file names no subsystems; reactions are grouped by the subsystem or pathway that their identifiers have in BiGG, VMH, KEGG or MetaCyc, so a group may be only a fragment of its pathway.

137. Glycerol-2-phosphate transport via diffusion (extracellular to periplasm)
   Glycerol 2-phosphate [extracellular space] <=> Glycerol 2-phosphate [periplasm]
   Genes: phoE or ompF or ompN or ompC

138. Glycerol-3-phosphate transport via diffusion (extracellular to periplasm)
   Glycerol 3-phosphate [extracellular space] <=> Glycerol 3-phosphate [periplasm]
   Genes: phoE or ompF or ompN or ompC

139. D-glycerate transport via diffusion (extracellular to periplasm)
   (R)-Glycerate [extracellular space] <=> (R)-Glycerate [periplasm]
   Genes: phoE or ompF or ompN or ompC

140. Glycolate transport via diffusion (extracellular to periplasm)
   Glycolate [extracellular space] <=> Glycolate [periplasm]
   Genes: phoE or ompF or ompN or ompC

141. Glycerol transport via diffusion (extracellular to periplasm)
   Glycerol [extracellular space] <=> Glycerol [periplasm]
   Genes: phoE or ompF or ompN or ompC

142. Glycine transport via diffusion (extracellular to periplasm)
   Glycine [extracellular space] <=> Glycine [periplasm]
   Genes: phoE or ompF or ompN or ompC

143. GMP transport via diffusion (extracellular to periplasm)
   GMP [extracellular space] <=> GMP [periplasm]
   Genes: ompC or phoE or ompF or ompN

144. Guanosine transport via diffusion (extracellular to periplasm)
   Guanosine [extracellular space] <=> Guanosine [periplasm]
   Genes: phoE or ompF or ompN or ompC

145. Glutathione (ox) transport via diffusion (extracellular to periplasm)
   Oxidized glutathione [extracellular space] <=> Oxidized glutathione [periplasm]
   Genes: phoE or ompF or ompN or ompC

146. Glutathione transport via diffusion (extracellular to periplasm)
   Reduced glutathione [extracellular space] <=> Reduced glutathione [periplasm]
   Genes: phoE or ompF or ompN or ompC

147. GTP transport via diffusion (extracellular to periplasm)
   GTP [extracellular space] <=> GTP [periplasm]
   Genes: ompN or ompC or phoE or ompF

148. Hydrogen peroxide transport via diffusion (external)
   Hydrogen peroxide [extracellular space] <=> Hydrogen peroxide [periplasm]
   Genes: phoE or ompF or ompN or ompC

149. H2O transport via diffusion (extracellular to periplasm)
   H2O [extracellular space] <=> H2O [periplasm]
   Genes: ompL or ompG or ompA or ompC or phoE or ompN or ompF

150. H2s transport via diffusion (extracellular to periplasm)
   Hydrogen sulfide [extracellular space] <=> Hydrogen sulfide [periplasm]
   Genes: ompN or ompC or phoE or ompF

151. Hydrogen transport via diffusion (extracellular to periplasm)
   Hydrogen [extracellular space] <=> Hydrogen [periplasm]
   Genes: phoE or ompF or ompN or ompC

152. 3-hydroxycinnamic acid transport via diffusion (extracellular to periplasm)
   3-hydroxycinnamic acid [extracellular space] <=> 3-hydroxycinnamic acid [periplasm]
   Genes: phoE or ompF or ompN or ompC

153. Mercury (Hg+2) transport via diffusion (extracellular to periplasm)
   Mercury charged 2 [extracellular space] <=> Mercury charged 2 [periplasm]
   Genes: phoE or ompF or ompN or ompC

154. L-histidine transport via diffusion (extracellular to periplasm)
   L-Histidine [extracellular space] <=> L-Histidine [periplasm]
   Genes: phoE or ompF or ompN or ompC

155. L-homoserine transport via diffusion (extracellular to periplasm)
   L-Homoserine [extracellular space] <=> L-Homoserine [periplasm]
   Genes: phoE or ompF or ompN or ompC

156. 3-(3-hydroxyphenyl)propionate transport via diffusion (extracellular to periplasm)
   3-(3-hydroxy-phenyl)propionate [extracellular space] <=> 3-(3-hydroxy-phenyl)propionate [periplasm]
   Genes: ompF or ompN or ompC or phoE

157. Hexanoate transport via diffusion (extracellular to periplasm)
   Hexanoate (n-C6:0) [extracellular space] <=> Hexanoate (n-C6:0) [periplasm]
   Genes: phoE or ompF or ompN or ompC

158. Hypoxanthine transport via diffusion (extracellular to periplasm)
   Hypoxanthine [extracellular space] <=> Hypoxanthine [periplasm]
   Genes: ompC or phoE or ompF or ompN

159. Proton transport via diffusion (extracellular to periplasm)
   H+ [extracellular space] <=> H+ [periplasm]
   Genes: phoE or ompF or ompN or ompC

160. L-idonate transport via diffusion (extracellular to periplasm)
   L-Idonate [extracellular space] <=> L-Idonate [periplasm]
   Genes: phoE or ompF or ompN or ompC

161. L-isoleucine transport via diffusion (extracellular to periplasm)
   L-Isoleucine [extracellular space] <=> L-Isoleucine [periplasm]
   Genes: phoE or ompF or ompN or ompC

162. IMP transport via diffusion (extracellular to periplasm)
   IMP [extracellular space] <=> IMP [periplasm]
   Genes: phoE or ompF or ompN or ompC

163. Indole transport via diffusion (extracellular to periplasm)
   Indole [extracellular space] <=> Indole [periplasm]
   Genes: phoE or ompF or ompN or ompC

164. Inositol transport via diffusion (extracellular to periplasm)
   Myo-Inositol [extracellular space] <=> Myo-Inositol [periplasm]
   Genes: phoE or ompF or ompN or ompC

165. Isethionate transport via diffusion (extracellular to periplasm)
   Isethionic acid [extracellular space] <=> Isethionic acid [periplasm]
   Genes: phoE or ompF or ompN or ompC

166. Potassium transport via diffusion (extracellular to periplasm)
   Potassium [extracellular space] <=> Potassium [periplasm]
   Genes: phoE or ompF or ompN or ompC

167. L-alanyl-D-glutamate transport via diffusion (extracellular to periplasm)
   L-alanine-D-glutamate [extracellular space] <=> L-alanine-D-glutamate [periplasm]
   Genes: ompC or ompN or phoE or ompF

168. L-alanyl-L-glutamate transport via diffusion (extracellular to periplasm)
   L-alanine-L-glutamate [extracellular space] <=> L-alanine-L-glutamate [periplasm]
   Genes: ompN or phoE or ompF or ompC

169. Lactose transport via diffusion (extracellular to periplasm)
   Lactose [extracellular space] <=> Lactose [periplasm]
   Genes: phoE or ompF or ompN or ompC

170. L-leucine transport via diffusion (extracellular to periplasm)
   L-Leucine [extracellular space] <=> L-Leucine [periplasm]
   Genes: phoE or ompF or ompN or ompC

171. Lipoate transport via diffusion (extracellular to periplasm)
   Lipoate [extracellular space] <=> Lipoate [periplasm]
   Genes: ompN or ompC or ompF or phoE

172. L-lysine transport via diffusion (extracellular to periplasm)
   L-Lysine [extracellular space] <=> L-Lysine [periplasm]
   Genes: phoE or ompF or ompN or ompC

173. L-Lyxose transport via diffusion (extracellular to periplasm)
   L-Lyxose [extracellular space] <=> L-Lyxose [periplasm]
   Genes: phoE or ompF or ompN or ompC

174. L-lactate transport via diffusion (extracellular to periplasm)
   L-Lactate [extracellular space] <=> L-Lactate [periplasm]
   Genes: ompF or ompN or ompC or phoE

175. D-Malate transport via diffusion (extracellular to periplasm)
   D-Malate [extracellular space] <=> D-Malate [periplasm]
   Genes: ompN or ompC or phoE or ompF

176. Malate transport via diffusion (extracellular to periplasm)
   L-Malate [extracellular space] <=> L-Malate [periplasm]
   Genes: phoE or ompF or ompN or ompC

177. Mannose 6-phosphate transport via diffusion (extracellular to periplasm)
   D-Mannose 6-phosphate [extracellular space] <=> D-Mannose 6-phosphate [periplasm]
   Genes: ompC or phoE or ompF or ompN

178. 2-O-alpha-mannosyl-D-glycerate transport via diffusion (extracellular to periplasm)
   2(alpha-D-Mannosyl)-D-glycerate [extracellular space] <=> 2(alpha-D-Mannosyl)-D-glycerate [periplasm]
   Genes: phoE or ompF or ompN or ompC

179. D-mannose transport via diffusion (extracellular to periplasm)
   D-Mannose [extracellular space] <=> D-Mannose [periplasm]
   Genes: phoE or ompF or ompN or ompC

180. Melibiose transport via diffusion (extracellular to periplasm)
   Melibiose [extracellular space] <=> Melibiose [periplasm]
   Genes: phoE or ompF or ompN or ompC

181. Methanol transport via diffusion (extracellular to periplasm)
   Methanol [extracellular space] <=> Methanol [periplasm]
   Genes: ompF or ompN or ompC or phoE

182. D-methionine transport via diffusion (extracellular to periplasm)
   D-Methionine [extracellular space] <=> D-Methionine [periplasm]
   Genes: phoE or ompF or ompN or ompC

183. L-methionine S-oxide diffusion (extracellular)
   L-Methionine Sulfoxide [extracellular space] <=> L-Methionine Sulfoxide [periplasm]
   Genes: phoE or ompF or ompN or ompC

184. L-methionine R-oxide diffusion (extracellular)
   L-methionine-R-sulfoxide [extracellular space] <=> L-methionine-R-sulfoxide [periplasm]
   Genes: phoE or ompF or ompN or ompC

185. L-methionine transport via diffusion (extracellular to periplasm)
   L-Methionine [extracellular space] <=> L-Methionine [periplasm]
   Genes: phoE or ompF or ompN or ompC

186. Magnesium (Mg+2) transport via diffusion (extracellular to periplasm)
   Magnesium [extracellular space] <=> Magnesium [periplasm]
   Genes: phoE or ompF or ompN or ompC

187. Minocycline transport via diffusion (extracellular to periplasm)
   Minocycline [extracellular space] <=> Minocycline [periplasm]
   Genes: ompN or phoE or ompF or ompC

188. S-methyl-L-methionine transport via diffusion (extracellular to periplasm)
   S-Methyl-L-methionine [extracellular space] <=> S-Methyl-L-methionine [periplasm]
   Genes: phoE or ompF or ompN or ompC

189. Mannitol transport via diffusion (extracellular to periplasm)
   D-Mannitol [extracellular space] <=> D-Mannitol [periplasm]
   Genes: ompN or ompC or phoE or ompF

190. Manganese (Mn+2) transport via diffusion (extracellular to periplasm)
   Manganese [extracellular space] <=> Manganese [periplasm]
   Genes: phoE or ompF or ompN or ompC

191. Molybdate transport via diffusion (extracellular to periplasm)
   Molybdate [extracellular space] <=> Molybdate [periplasm]
   Genes: phoE or ompF or ompN or ompC

192. Methanesulfonate transport via diffusion (extracellular to periplasm)
   Methanesulfonate [extracellular space] <=> Methanesulfonate [periplasm]
   Genes: phoE or ompF or ompN or ompC

193. Nitrious oxide transport via diffusion (extracellular to periplasm)
   Nitrous oxide [extracellular space] <=> Nitrous oxide [periplasm]
   Genes: phoE or ompF or ompN or ompC

194. Nicotinic acid transport via diffusion (extracellular to periplasm)
   Nicotinate [extracellular space] <=> Nicotinate [periplasm]
   Genes: phoE or ompF or ompN or ompC

195. Sodium transport via diffusion (extracellular to periplasm)
   Sodium [extracellular space] <=> Sodium [periplasm]
   Genes: phoE or ompF or ompN or ompC

196. Ammonia transport via diffusion (extracellular to periplasm)
   Ammonium [extracellular space] <=> Ammonium [periplasm]
   Genes: ompN or ompC or phoE or ompF

197. Nickel transport via diffusion (extracellular to periplasm)
   Nickel [extracellular space] <=> Nickel [periplasm]
   Genes: phoE or ompF or ompN or ompC

198. NMN transport via diffusion (extracellular to periplasm)
   NMN [extracellular space] <=> NMN [periplasm]
   Genes: phoE or ompF or ompN or ompC

199. Nitrite transport via diffusion (extracellular to periplasm)
   Nitrite [extracellular space] <=> Nitrite [periplasm]
   Genes: phoE or ompF or ompN or ompC

200. Nitrate transport via diffusion (extracellular to periplasm)
   Nitrate [extracellular space] <=> Nitrate [periplasm]
   Genes: ompN or phoE or ompF or ompC

201. Nitric oxide transport via diffusion (extracellular to periplasm)
   Nitric oxide [extracellular space] <=> Nitric oxide [periplasm]
   Genes: phoE or ompF or ompN or ompC

202. Superoxide anion transport via diffusion (extracellular to periplasm)
   Superoxide anion [extracellular space] <=> Superoxide anion [periplasm]
   Genes: ompN or ompC or phoE or ompF

203. Oxygen transport via diffusion (extracellular to periplasm)
   O2 [extracellular space] <=> O2 [periplasm]
   Genes: phoE or ompF or ompN or ompC

204. Octanoate transport via diffusion (extracellular to periplasm)
   Octanoate (n-C8:0) [extracellular space] <=> Octanoate (n-C8:0) [periplasm]
   Genes: phoE or ompF or ompN or ompC

205. Ornithine transport via diffusion (extracellular to periplasm)
   Ornithine [extracellular space] <=> Ornithine [periplasm]
   Genes: phoE or ompF or ompN or ompC

206. Orotate transport via diffusion (extracellular to periplasm)
   Orotate [extracellular space] <=> Orotate [periplasm]
   Genes: ompN or ompF or ompC or phoE

207. Phenethylacetaldehyde transport via diffusion (extracellular to periplasm)
   Phenylacetaldehyde [extracellular space] <=> Phenylacetaldehyde [periplasm]
   Genes: phoE or ompF or ompN or ompC

208. Phenethylamine transport via diffusion (extracellular to periplasm)
   Phenethylamine [extracellular space] <=> Phenethylamine [periplasm]
   Genes: phoE or ompF or ompN or ompC

209. L-phenylalanine transport via diffusion (extracellular to periplasm)
   L-Phenylalanine [extracellular space] <=> L-Phenylalanine [periplasm]
   Genes: phoE or ompF or ompN or ompC

210. Phosphate transport via diffusion (extracellular to periplasm)
   Phosphate [extracellular space] <=> Phosphate [periplasm]
   Genes: phoE or ompF or ompN or ompC

211. Pantothenate transport via diffusion (extracellular to periplasm)
   (R)-Pantothenate [extracellular space] <=> (R)-Pantothenate [periplasm]
   Genes: phoE or ompF or ompN or ompC

212. Propanal transport via diffusion (extracellular to periplasm)
   Propanal [extracellular space] <=> Propanal [periplasm]
   Genes: phoE or ompF or ompN or ompC

213. Propionate transport via diffusion
   Propionate (n-C3:0) [extracellular space] <=> Propionate (n-C3:0) [periplasm]
   Genes: phoE or ompN or ompF or ompC

214. 3-phenylpropionate transport via diffusion (extracellular to periplasm)
   Phenylpropanoate [extracellular space] <=> Phenylpropanoate [periplasm]
   Genes: phoE or ompF or ompN or ompC

215. Phosphonate transport via diffusion (extracellular to periplasm)
   Phosphonate [extracellular space] <=> Phosphonate [periplasm]
   Genes: phoE or ompF or ompN or ompC

216. L-Prolinylglycine transport via diffusion (extracellular to periplasm)
   L-Prolinylglycine [extracellular space] <=> L-Prolinylglycine [periplasm]
   Genes: phoE or ompF or ompN or ompC

217. L-proline transport via diffusion (extracellular to periplasm)
   L-Proline [extracellular space] <=> L-Proline [periplasm]
   Genes: ompN or ompC or phoE or ompF

218. Psicoselysine transporter via diffusion (extracellular)
   Psicoselysine [extracellular space] <=> Psicoselysine [periplasm]
   Genes: ompF or ompC or ompN or phoE

219. Phospho-L-serine transport via diffusion (extracellular to periplasm)
   O-Phospho-L-serine [extracellular space] <=> O-Phospho-L-serine [periplasm]
   Genes: phoE or ompF or ompN or ompC

220. Pseudouridine transport via diffusion (extracellular to periplasm)
   Pseudouridine [extracellular space] <=> Pseudouridine [periplasm]
   Genes: ompF or ompN or ompC or phoE

221. Putrescine transport via diffusion (extracellular to periplasm)
   Putrescine [extracellular space] <=> Putrescine [periplasm]
   Genes: phoE or ompF or ompN or ompC

222. Pyridoxamine transport via diffusion (extracellular)
   Pyridoxamine [extracellular space] <=> Pyridoxamine [periplasm]
   Genes: ompC or ompF or ompN or phoE

223. Pyridoxine transport via diffusion (extracellular)
   Pyridoxine [extracellular space] <=> Pyridoxine [periplasm]
   Genes: ompC or ompF or ompN or phoE

224. Pyridoxal transport via diffusion (extracellular)
   Pyridoxal [extracellular space] <=> Pyridoxal [periplasm]
   Genes: ompC or ompF or ompN or phoE

225. Pyruvate transport via diffusion (extracellular to periplasm)
   Pyruvate [extracellular space] <=> Pyruvate [periplasm]
   Genes: phoE or ompF or ompN or ompC

226. Quinate transport via diffusion (extracellular to periplasm)
   Quinate [extracellular space] <=> Quinate [periplasm]
   Genes: ompC or ompN or phoE or ompF

227. Ribose 5-phosphate transport via diffusion (extracellular to periplasm)
   Alpha-D-Ribose 5-phosphate [extracellular space] <=> Alpha-D-Ribose 5-phosphate [periplasm]
   Genes: phoE or ompF or ompN or ompC

228. Ribose transport via diffusion (extracellular to periplasm)
   D-Ribose [extracellular space] <=> D-Ribose [periplasm]
   Genes: phoE or ompF or ompN or ompC

229. L-rhamnose transport via diffusion (extracellular to periplasm)
   L-Rhamnose [extracellular space] <=> L-Rhamnose [periplasm]
   Genes: phoE or ompC or ompF or ompN

230. D-sorbitol transport via diffusion (extracellular to periplasm)
   D-Sorbitol [extracellular space] <=> D-Sorbitol [periplasm]
   Genes: phoE or ompF or ompN or ompC

231. Selenate transport via diffusion (extracellular to periplasm)
   Selenate [extracellular space] <=> Selenate [periplasm]
   Genes: ompN or ompF or ompC or phoE

232. L-serine transport via diffusion (extracellular to periplasm)
   L-Serine [extracellular space] <=> L-Serine [periplasm]
   Genes: phoE or ompF or ompN or ompC

233. Shikimate transport via diffusion (extracellular to periplasm)
   Shikimate [extracellular space] <=> Shikimate [periplasm]
   Genes: phoE or ompF or ompN or ompC

234. Selenite transport via diffusion (extracellular to periplasm)
   Selenite [extracellular space] <=> Selenite [periplasm]
   Genes: ompN or ompF or ompC or phoE

235. SO2 transport via diffusion (extracellular to periplasm)
   Sulfur dioxide [extracellular space] <=> Sulfur dioxide [periplasm]
   Genes: phoE or ompF or ompN or ompC

236. Sulfite transport via diffusion (extracellular to periplasm)
   Sulfite [extracellular space] <=> Sulfite [periplasm]
   Genes: phoE or ompF or ompN or ompC

237. Sulfate transport via diffusion (extracellular to periplasm)
   Sulfate [extracellular space] <=> Sulfate [periplasm]
   Genes: phoE or ompF or ompN or ompC

238. Spermidine transport via diffusion (extracellular to periplasm)
   Spermidine [extracellular space] <=> Spermidine [periplasm]
   Genes: ompC or phoE or ompF or ompN

239. Succinate transport via diffusion (extracellular to periplasm)
   Succinate [extracellular space] <=> Succinate [periplasm]
   Genes: phoE or ompF or ompN or ompC

240. Sucrose transport transport via diffusion (extracellular to periplasm)
   Sucrose [extracellular space] <=> Sucrose [periplasm]
   Genes: phoE or ompF or ompN or ompC

241. Sulfoaceate transport via diffusion (extracellular to periplasm)
   Sulfoacetate [extracellular space] <=> Sulfoacetate [periplasm]
   Genes: ompN or ompC or phoE or ompF

242. D-tartrate transport via diffusion (extracellular to periplasm)
   D-tartrate [extracellular space] <=> D-tartrate [periplasm]
   Genes: ompN or ompC or phoE or ompF

243. Tartrate transport via diffusion (extracellular to periplasm)
   L-tartrate [extracellular space] <=> L-tartrate [periplasm]
   Genes: phoE or ompF or ompN or ompC

244. Taurine transport via diffusion (extracellular to periplasm)
   Taurine [extracellular space] <=> Taurine [periplasm]
   Genes: phoE or ompF or ompN or ompC

245. Thiocyanate transport via diffusion (extracellular to periplasm)
   Thiocyanate [extracellular space] <=> Thiocyanate [periplasm]
   Genes: phoE or ompF or ompN or ompC

246. Thymidine transport via diffusion (extracellular to periplasm)
   Thymidine [extracellular space] <=> Thymidine [periplasm]
   Genes: phoE or ompF or ompN or ompC

247. Thiamine transport via diffusion (extracellular to periplasm)
   Thiamin [extracellular space] <=> Thiamin [periplasm]
   Genes: phoE or ompF or ompN or ompC

248. Phospho-L-threonine transport via diffusion (extracellular to periplasm)
   L-Threonine O-3-phosphate [extracellular space] <=> L-Threonine O-3-phosphate [periplasm]
   Genes: phoE or ompF or ompN or ompC

249. L-threonine transport via diffusion (extracellular to periplasm)
   L-Threonine [extracellular space] <=> L-Threonine [periplasm]
   Genes: phoE or ompF or ompN or ompC

250. Thymine transport via diffusion (extracellular to periplasm)
   Thymine [extracellular space] <=> Thymine [periplasm]
   Genes: phoE or ompN or ompC or ompF

251. Trimethylamine N-oxide transport via diffusion (extracellular to periplasm)
   Trimethylamine N-oxide [extracellular space] <=> Trimethylamine N-oxide [periplasm]
   Genes: phoE or ompF or ompN or ompC

252. Trimethylamine transport via diffusion (extracellular to periplasm)
   Trimethylamine [extracellular space] <=> Trimethylamine [periplasm]
   Genes: phoE or ompF or ompN or ompC

253. Trehalose transport via diffusion (extracellular to periplasm)
   Trehalose [extracellular space] <=> Trehalose [periplasm]
   Genes: phoE or ompF or ompN or ompC

254. L-tryptophan transport via diffusion (extracellular to periplasm)
   L-Tryptophan [extracellular space] <=> L-Tryptophan [periplasm]
   Genes: phoE or ompF or ompN or ompC

255. Thiosulfate transport via diffusion (extracellular to periplasm)
   Thiosulfate [extracellular space] <=> Thiosulfate [periplasm]
   Genes: phoE or ompF or ompN or ompC

256. Tetracycline transport via diffusion (extracellular to periplasm)
   Tetracycline [extracellular space] <=> Tetracycline [periplasm]
   Genes: ompF or phoE or ompN or ompC

257. Tungstate transport via diffusion (extracellular to periplasm)
   Tungstate [extracellular space] <=> Tungstate [periplasm]
   Genes: ompF or ompC or ompN or phoE

258. Tyramine transport via diffusion (extracellular to periplasm)
   Tyramine [extracellular space] <=> Tyramine [periplasm]
   Genes: phoE or ompF or ompN or ompC

259. Phopho-L-tyrosine transport via diffusion (extracellular to periplasm)
   Phosphotyrosine [extracellular space] <=> Phosphotyrosine [periplasm]
   Genes: phoE or ompF or ompN or ompC

260. L-tyrosine transport via diffusion (extracellular to periplasm)
   L-Tyrosine [extracellular space] <=> L-Tyrosine [periplasm]
   Genes: phoE or ompF or ompN or ompC

261. UDP-N-acetyl-D-glucosamine transport via diffusion (extracellular to periplasm)
   UDP-N-acetyl-D-glucosamine [extracellular space] <=> UDP-N-acetyl-D-glucosamine [periplasm]
   Genes: phoE or ompF or ompN or ompC

262. UDP-N-acetyl-D-galactosamine transport via diffusion (extracellular to periplasm)
   UDP-N-acetyl-D-galactosamine [extracellular space] <=> UDP-N-acetyl-D-galactosamine [periplasm]
   Genes: phoE or ompF or ompN or ompC

263. UDPgalactose transport via diffusion (extracellular to periplasm)
   UDPgalactose [extracellular space] <=> UDPgalactose [periplasm]
   Genes: ompF or ompN or ompC or phoE

264. UDP-D-glucuronate transport via diffusion (extracellular to periplasm)
   UDP-D-glucuronate [extracellular space] <=> UDP-D-glucuronate [periplasm]
   Genes: phoE or ompF or ompN or ompC

265. UDPglucose transport via diffusion (extracellular to periplasm)
   UDPglucose [extracellular space] <=> UDPglucose [periplasm]
   Genes: phoE or ompF or ompN or ompC

266. UMP transport via diffusion (extracellular to periplasm)
   UMP [extracellular space] <=> UMP [periplasm]
   Genes: ompF or ompN or ompC or phoE

267. Uric acid transport
   Urate [extracellular space] <=> Urate [periplasm]
   Genes: ompC or phoE or ompF or ompN

268. Uracil transport via diffusion (extracellular to periplasm)
   Uracil [extracellular space] <=> Uracil [periplasm]
   Genes: phoE or ompF or ompN or ompC

269. Urea transport via diffusion (extracellular to periplasm)
   Urea [extracellular space] <=> Urea [periplasm]
   Genes: phoE or ompF or ompN or ompC

270. L-valine transport via diffusion (extracellular to periplasm)
   L-Valine [extracellular space] <=> L-Valine [periplasm]
   Genes: phoE or ompF or ompN or ompC

271. Xanthine transport via diffusion (extracellular to periplasm)
   Xanthine [extracellular space] <=> Xanthine [periplasm]
   Genes: phoE or ompF or ompN or ompC

272. XMP transport via diffusion (extracellular to periplasm)
   Xanthosine 5'-phosphate [extracellular space] <=> Xanthosine 5'-phosphate [periplasm]
   Genes: phoE or ompF or ompN or ompC

273. Xanthosine transport via diffusion (extracellular to periplasm)
   Xanthosine [extracellular space] <=> Xanthosine [periplasm]
   Genes: phoE or ompF or ompN or ompC

274. L-xylulose transport via diffusion (extracellular to periplasm)
   L-Xylulose [extracellular space] <=> L-Xylulose [periplasm]
   Genes: phoE or ompF or ompN or ompC

275. D-xylose transport via diffusion (extracellular to periplasm)
   D-Xylose [extracellular space] <=> D-Xylose [periplasm]
   Genes: phoE or ompF or ompN or ompC

276. Zinc (Zn+2) transport via diffusion (extracellular to periplasm)
   Zinc [extracellular space] <=> Zinc [periplasm]
   Genes: phoE or ompF or ompN or ompC

Subsystem: Transport, Outer Membrane Porin